Generated by homology with MetaCyc database (JunGeng/Microbiota-D3): Reactions with no subsystem (part 2 of 2)
Organism: Bacteroides ovatus
257 reactions and 310 genes.

124. transport of succinate;succinate:H+ symporter;succinate transporter (TRANS-RXN-121)
   <=>
   Genes: Bovatus_RS15840 [WP_004298804.1]

125. succinate:fumarate antiporter;fumarate:succinate antiporter (TRANS-RXN-106)
   <=>
   Genes: Bovatus_RS13730 [WP_004323663.1]

126. tRNA m6A37 methyltransferase (RXN-12480), EC 2.1.1.223
   S-Adenosyl-L-methionine + Val-tRNA1-Adenine37 => S-adenosyl-L-homocysteine + H+ + Val-tRNA1-N6-MeAdenine37  (system)
   Genes: Bovatus_RS03870 [WP_004295912.1]

127. peptidoglycan-N-acetylglucosamine deacetylase (RXN-11290), EC 3.5.1.104
   Peptidoglycans + H2O => acetate + Deacetylated-Peptidoglycan  (system)
   Genes: Bovatus_RS16165 [WP_004296883.1]

128. D-tartrate:succinate antiporter (TRANS-RXN0-499)
   <=>
   Genes: Bovatus_RS13730 [WP_004323663.1]

129. tRNA adenosine34 deaminase (RXN0-1081)
   H+ + H2O + [tRNAArg2]-adenosine34 => ammonium + Hypoxanthine-37-In-tRNA-Alanines  (system)
   Genes: Bovatus_RS11195 [WP_004299216.1]

130. Zn2+ ABC transporter (ABC-63-RXN)
   ATP + H2O => ADP + H+ + phosphate  (system)
   Genes: Bovatus_RS16235 [WP_004296695.1] or Bovatus_RS11035 [WP_004307944.1]

131. putrescine/spermidine ABC transporter (ABC-24-RXN)
   ATP + H2O => ADP + H+ + phosphate  (system)
   Genes: Bovatus_RS06365 [WP_004297652.1] or Bovatus_RS06350 [WP_004297656.1]

132. 16S rRNA m5C1407 methyltransferase (RXN-11593), EC 2.1.1.178
   16S-rRNA-cytosine1407 + S-Adenosyl-L-methionine => 16S-rRNA-5-O-methylcytosine1407 + S-adenosyl-L-homocysteine + H+  (system)
   Genes: Bovatus_RS10090 [WP_004321816.1]

133. pApA hydrolase (RXN-19815)
   5'-O-phosphonoadenylyl-(3'rarr5')-adenosine + H2O => 2 AMP + H+  (system)
   Genes: Bovatus_RS20005 [WP_004297310.1]

134. 16S rRNA 2'-O-ribose C1402 methyltransferase (RXN-11637), EC 2.1.1.198
   16S rRNA cytosine + S-Adenosyl-L-methionine => 16S-rRNA-2-O-methylcytidine1402 + S-adenosyl-L-homocysteine + H+  (system)
   Genes: rsmI [WP_004299177.1]

135. tRNA m2A37 methyltransferase (RXN0-7007)
   2 Reduced-2Fe-2S-Ferredoxins + 2 S-Adenosyl-L-methionine + 16S -rRNA adenine => S-adenosyl-L-homocysteine + 5'-deoxyadenosine + L-methionine + 2 Oxidized-2Fe-2S-Ferredoxins + 2-O-methyladenosine1067 in 23S rRNA  (system)
   Genes: rlmN [WP_004301884.1]

136. 16S rRNA m62A1518,m62A1519 dimethyltransferase (RXN-11633), EC 2.1.1.182
   16S-rRNA-adenine1518-adenine1519 + 4 S-Adenosyl-L-methionine => 16S-rRNA-N6-dimethyladenine1518-1519 + 4 S-adenosyl-L-homocysteine + 4 H+  (system)
   Genes: rsmA [WP_004301411.1]

137. deoxycholate efflux pump (TRANS-RXN-352)
   =>
   Genes: Bovatus_RS13335 [WP_004296310.1] or Bovatus_RS09755 [WP_004296740.1] or Bovatus_RS09750 [WP_004296741.1] or Bovatus_RS00720 [WP_004297379.1] or Bovatus_RS11300 [WP_004299194.1] or Bovatus_RS23275 [WP_004302026.1] or WP_085936314.1

138. quinol:hydrogen peroxide oxidoreductase (RXN-19777)
   6-decylubiquinol + hydrogen peroxide <=> 6-decylubiquinone + 2 H2O  (system)
   Genes: cydB [WP_004300336.1]

139. cobinamide ABC transporter (TRANS-RXN-296)
   ATP + H2O => ADP + H+ + phosphate  (system)
   Genes: Bovatus_RS10495 [WP_004299413.1] or Bovatus_RS20460 [WP_004301254.1]

140. beta-D-galactopyranosyl-(1rarr6)-D-galactopyranose 1,6-beta-galactosidase (RXN-19768)
   beta-D-galactopyranosyl-(1rarr6)-D-galactopyranose + H2O => 2 Galactose  (system)
   Genes: Bovatus_RS18405 [WP_004299719.1]

141. beta-D-galactopyranosyl-(1rarr3)-D-galactopyranose 1,3-beta-galactosidase (RXN-19766), EC 3.2.1.145
   beta-D-galactopyranosyl-(1rarr3)-D-galactopyranose + H2O => 2 Galactose  (system)
   Genes: Bovatus_RS18405 [WP_004299719.1]

142. p-nitrophenyl-beta-D-galactoside beta-galactosidase (RXN-19765), EC 3.2.1.23
   p-nitrophenyl-beta-D-galactoside + H2O => Galactose + 4-nitrophenol + H+  (system)
   Genes: Bovatus_RS18405 [WP_004299719.1]

143. 1,2-alpha-L-arabinofuranosidase (RXN-19758), EC 3.2.1.55
   Branched-L-arabinans + H2O => Alpha-1-3-Branched-Arabinans + alpha-L-arabinofuranose  (system)
   Genes: Bovatus_RS01000 [WP_004297450.1]

144. arabinan (1rarr3)-alpha-L-arabinofuranosidase;1,3-alpha-L-arabinofuranosidase (RXN-19757), EC 3.2.1.55
   Alpha-1-3-Branched-Arabinans + H2O => 1-5-L-Arabinooligosaccharides + alpha-L-arabinofuranose  (system)
   Genes: Bovatus_RS01000 [WP_004297450.1]

145. 16S rRNA m4C1402 methyltransferase (RXN-11638), EC 2.1.1.199
   16S rRNA cytosine + S-Adenosyl-L-methionine => 16S-rRNA-N4-methylcytidine1402 + S-adenosyl-L-homocysteine + H+  (system)
   Genes: rsmH [WP_044919145.1]

146. 23S rRNA m2A2503 methyltransferase (RXN-11586), EC 2.1.1.192
   23S-rRNA-adenine-2503 + 2 Reduced-2Fe-2S-Ferredoxins + 2 S-Adenosyl-L-methionine => 23S-rRNA-2-methyladenine2503 + S-adenosyl-L-homocysteine + 5'-deoxyadenosine + L-methionine + 2 Oxidized-2Fe-2S-Ferredoxins  (system)
   Genes: rlmN [WP_004301884.1]

147. 23S rRNA m5U1939 methyltransferase (RXN-11601), EC 2.1.1.190
   23S-rRNA-uracil-1939 + S-Adenosyl-L-methionine => 23S-rRNA 5-methyluridine + S-adenosyl-L-homocysteine + H+  (system)
   Genes: rlmD [WP_052587811.1]

148. transport of ammonium (TRANS-RXN0-206)
   =>
   Genes: WP_032847943.1

149. 3'-PO4/5'-OH RNA ligase (RXN-17905), EC 6.5.1.8
   3'-phosphate-terminated RNA + 5Prime-OH-Terminated-RNAs + GTP => GMP + diphosphate + RNA-Holder  (system)
   Genes: Bovatus_RS04500 [WP_004295771.1] or Bovatus_RS07355 [WP_004300545.1]

150. export of Ag+ (TRANS-RXN-90)
   =>
   Genes: Bovatus_RS04705 [WP_004295724.1] or Bovatus_RS03725 [WP_004295943.1] or Bovatus_RS09745 [WP_004296742.1] or Bovatus_RS00730 [WP_004297381.1] or Bovatus_RS10075 [WP_004297967.1] or Bovatus_RS20125 [WP_004301143.1] or Bovatus_RS16830 [WP_004324284.1] or Bovatus_RS15835 [WP_052587944.1]

151. deoxycholate efflux pump (TRANS-RXN-365)
   =>
   Genes: Bovatus_RS13890 [WP_004296422.1] or Bovatus_RS09795 [WP_004296729.1] or Bovatus_RS09630 [WP_004296786.1] or Bovatus_RS06190 [WP_004300158.1]

152. 23S rRNA 2'-O-ribose G2251 methyltransferase (RXN-11588), EC 2.1.1.185
   23S-rRNA-guanine-2551 + S-Adenosyl-L-methionine => 2-O-methylguanosine2251 in 23S rRNA + S-adenosyl-L-homocysteine + H+  (system)
   Genes: rlmB [WP_004297025.1]

153. RNA ligase (RXN0-6566), EC 6.5.1.8
   5Prime-OH-Terminated-RNAs + 2',3'-cyclic-phosphate-terminated RNA + GTP + H2O => GMP + diphosphate + H+ + RNA-Holder  (system)
   Genes: Bovatus_RS04500 [WP_004295771.1] or Bovatus_RS07355 [WP_004300545.1]

154. chloride:H+ antiporter;chloride:H+ antiporter ClcA (RXN0-2501)
   <=>
   Genes: Bovatus_RS23785 [WP_004302179.1]

155. 23S rRNA m5C1962 methyltransferase (RXN-11602), EC 2.1.1.191
   23S-rRNA-cytosine-1962 + S-Adenosyl-L-methionine => 23S-rRNA-5-methylcytosine1962 + S-adenosyl-L-homocysteine + H+  (system)
   Genes: Bovatus_RS22340 [WP_004301814.1]

156. 23S rRNA m2G2445 methyltransferase (RXN-11574), EC 2.1.1.173
   23S-rRNA-guanine-2445 + S-Adenosyl-L-methionine => 23S-RRNA-N2-METHYLGUANINE2445 + S-adenosyl-L-homocysteine + H+  (system)
   Genes: Bovatus_RS16275 [WP_004296703.1]

157. 23S rRNA m6A1618 methyltransferase (RXN-11596), EC 2.1.1.181
   23S-rRNA-adenine-1618 + S-Adenosyl-L-methionine => 23S-rRNA-N6-m-adenine1618 + S-adenosyl-L-homocysteine + H+  (system)
   Genes: rlmF [WP_004302257.1]

158. N-acetyl-DL-methionine transport (TRANS-RXN0-510)
   ATP + H2O => ADP + H+ + phosphate  (system)
   Genes: Bovatus_RS19360 [WP_004297155.1]

159. transport of beta-D-galactofuranose (TRANS-RXN0-492)
   ATP + H2O => ADP + H+ + phosphate  (system)
   Genes: WP_052588004.1

160. transport of L-lyxose (TRANS-RXN0-236)
   <=>
   Genes: rhaT [WP_004299877.1]

161. Fe2+ transporter (TRANS-RXN-8)
   =>
   Genes: feoB [WP_004300787.1]

162. norfloxacin:Na+ antiport (TRANS-RXN-347)
   <=>
   Genes: Bovatus_RS19195 [WP_004299933.1]

163. Fe2+:H+ symporter (RXN0-2421)
   <=>
   Genes: Bovatus_RS05295 [WP_004295597.1]

164. Mn2+ exporter (TRANS-RXN0-487)
   =>
   Genes: Bovatus_RS23320 [WP_004302038.1]

165. Zn2+:H+ antiporter (TRANS-RXN0-200)
   <=>
   Genes: Bovatus_RS06115 [WP_004300142.1]

166. cobalamin adenosyltransferase (RXN-19335), EC 2.5.1.17
   2 ATP + 2 cob(II)alamin + Reduced-Flavoproteins => 2 adenosylcobalamin + Oxidized-Flavoproteins + 2 triphosphate + 2 H+  (system)
   Genes: Bovatus_RS13750 [WP_004296388.1]

167. ethidium efflux pump (TRANS-RXN-359)
   =>
   Genes: Bovatus_RS03715 [WP_004295945.1] or Bovatus_RS09755 [WP_004296740.1] or Bovatus_RS16835 [WP_004298349.1] or Bovatus_RS15825 [WP_004298799.1]

168. fucose:H+ symporter (TRANS-RXN-20)
   <=>
   Genes: Bovatus_RS18035 [WP_004299605.1] or fucP [WP_004300178.1] or fucP [WP_004305136.1]

169. transport of L-aspartate;L-aspartate:H+ symporter;aspartate transport (TRANS-RXN-122A)
   <=>
   Genes: Bovatus_RS15840 [WP_004298804.1]

170. dipeptide transport;transport of a dipeptide (TRANS-RXN0-288)
   <=>
   Genes: Bovatus_RS05595 [WP_004299982.1] or Bovatus_RS22710 [WP_004301900.1]

171. transport of ferric enterobactin (ABC-10-RXN)
   ATP + H2O => ADP + H+ + phosphate  (system)
   Genes: Bovatus_RS10500 [WP_004299412.1] or Bovatus_RS20455 [WP_004301252.1]

172. decanoate efflux pump (TRANS-RXN-356)
   =>
   Genes: Bovatus_RS03715 [WP_004295945.1] or Bovatus_RS16835 [WP_004298349.1] or Bovatus_RS15825 [WP_004298799.1]

173. (2S)-2-isopropylmalate hydro-lyase (2-isopropylmaleate-forming);AT2G43090.1 (RXN-13163), EC 4.2.1.33
   (2R,3S)-3-isopropylmalate <=> (2S)-2-isopropylmalate  (system)
   Genes: leuC [WP_004301124.1]

174. xanthine:H+ symporter XanQ;xanthine:H+ symporter XanP (RXN-5076)
   <=>
   Genes: Bovatus_RS22980 [WP_004301959.1]

175. putrescine/spermidine ABC transporter;transport of putresince (ABC-25-RXN)
   ATP + H2O => ADP + H+ + phosphate  (system)
   Genes: Bovatus_RS06365 [WP_004297652.1] or Bovatus_RS06355 [WP_004297655.1] or Bovatus_RS06350 [WP_004297656.1] or WP_008651805.1

176. novobiocin efflux pump (TRANS-RXN-353)
   =>
   Genes: Bovatus_RS13335 [WP_004296310.1] or Bovatus_RS11300 [WP_004299194.1] or Bovatus_RS23275 [WP_004302026.1]

177. uracil:H+ symporter;uracil:H+ symporter UraA (TRANS-RXN-132)
   <=>
   Genes: Bovatus_RS04675 [WP_008777334.1]

178. pantothenate:Na+ symporter (TRANS-RXN-117)
   <=>
   Genes: Bovatus_RS00360 [WP_004296930.1]

179. (S)-lactate transporter (TRANS-RXN-104)
   <=>
   Genes: Bovatus_RS07330 [WP_004300533.1]

180. vitamin B12 ABC transporter (ABC-5-RXN)
   ATP + H2O => ADP + H+ + phosphate  (system)
   Genes: Bovatus_RS10495 [WP_004299413.1] or Bovatus_RS20460 [WP_004301254.1]

181. p-aminobenzoyl glutamate:H+ symporter (TRANS-RXN0-452)
   <=>
   Genes: Bovatus_RS04250 [WP_004325842.1]

182. export of Cu+ (TRANS-RXN0-280)
   =>
   Genes: Bovatus_RS04705 [WP_004295724.1] or Bovatus_RS03725 [WP_004295943.1] or Bovatus_RS09745 [WP_004296742.1] or Bovatus_RS00730 [WP_004297381.1] or Bovatus_RS10075 [WP_004297967.1] or Bovatus_RS20125 [WP_004301143.1] or Bovatus_RS16830 [WP_004324284.1] or Bovatus_RS15835 [WP_052587944.1]

183. Cu+ exporting P-type ATPase (TRANS-RXN0-207)
   ATP + H2O => ADP + H+ + phosphate  (system)
   Genes: Bovatus_RS02575 [WP_004300414.1]

184. methionine transport (RXN0-4522)
   ATP + H2O => ADP + H+ + phosphate  (system)
   Genes: Bovatus_RS19360 [WP_004297155.1]

185. cefoperazone ABC exporter (TRANS-RXN-366), EC 7.6.2.2
   ATP + H2O => ADP + H+ + phosphate  (system)
   Genes: Bovatus_RS05685 [WP_004300010.1] or Bovatus_RS05690 [WP_004300011.1] or Bovatus_RS05680 [WP_004303641.1]

186. fumarate transporter;transport of fumarate (TRANS-RXN0-553)
   <=>
   Genes: Bovatus_RS15840 [WP_004298804.1]

187. L-methionine S-oxide transport (TRANS-RXN0-511)
   ATP + H2O => ADP + H+ + phosphate  (system)
   Genes: Bovatus_RS19360 [WP_004297155.1]

188. beta-D-galactofuranosidase (RXN-18818)
   p-nitrophenyl-beta-D-galactofuranoside + H2O => D-Galf + 4-nitrophenol + H+  (system)
   Genes: Bovatus_RS16935 [WP_004298322.1] or Bovatus_RS17755 [WP_052587972.1] or Bovatus_RS15490 [WP_085939369.1]

189. galactofuranosemannan beta-D-galactofuranosidase (RXN-18817)
   Galactofuranosemannans + 5 H2O => Aspergilus-galactomannan-core + 5 D-Galf  (system)
   Genes: Bovatus_RS16935 [WP_004298322.1] or Bovatus_RS17755 [WP_052587972.1] or Bovatus_RS15490 [WP_085939369.1]

190. L-arabinose exporter (TRANS-RXN-40)
   <=>
   Genes: araJ [WP_004298658.1]

191. nalidixate efflux pump (TRANS-RXN-363)
   =>
   Genes: Bovatus_RS13890 [WP_004296422.1]

192. tetraphenylphosphonium:Na+ antiport (TRANS-RXN-348)
   <=>
   Genes: Bovatus_RS19195 [WP_004299933.1]

193. Zn2+-exporting ATPase (RXN0-5205)
   ATP + H2O => ADP + H+ + phosphate  (system)
   Genes: WP_004296219.1

194. transport of a quarternary amine (RXN-8638)
   ATP + H2O => ADP + H+ + phosphate  (system)
   Genes: Bovatus_RS08860 [WP_004300983.1] or Bovatus_RS08865 [WP_004300984.1]

195. gentamicin efflux pump (TRANS-RXN-360)
   =>
   Genes: Bovatus_RS00725 [WP_004297380.1] or Bovatus_RS15825 [WP_004298799.1] or Bovatus_RS15830 [WP_004298800.1]

196. xanthosine:H+ symporter XapB (TRANS-RXN-31)
   <=>
   Genes: Bovatus_RS22335 [WP_004301812.1]

197. sn-glycerol 3-phosphate:phosphate antiporter (TRANS-RXN-22)
   <=>
   Genes: Bovatus_RS24315 [WP_004302293.1] or Bovatus_RS00430 [WP_004319539.1]

198. enterobactin efflux pump (TRANS-RXN-357)
   =>
   Genes: Bovatus_RS03715 [WP_004295945.1] or Bovatus_RS16835 [WP_004298349.1] or Bovatus_RS15825 [WP_004298799.1]

199. K+ transporter Kup;K+ transporter TrkH;K+ transporter TrkG (TRANS-RXN-3)
   <=>
   Genes: Bovatus_RS21260 [WP_004301491.1] or Bovatus_RS23075 [WP_004301980.1]

200. L-glutamate:4-aminobutyrate antiporter (TRANS-RXN-261)
   <=>
   Genes: gadC [WP_004296275.1]

201. malate:succinate antiporter;succinate:malate antiporter (TRANS-RXN-106B)
   <=>
   Genes: Bovatus_RS13730 [WP_004323663.1]

202. transport of proline (ABC-26-RXN)
   ATP + H2O => ADP + H+ + phosphate  (system)
   Genes: Bovatus_RS08860 [WP_004300983.1] or Bovatus_RS08865 [WP_004300984.1]

203. transport of a tripeptide (TRANS-RXN0-267)
   <=>
   Genes: Bovatus_RS05595 [WP_004299982.1] or Bovatus_RS22710 [WP_004301900.1]

204. transporrt of a glucuronide (TRANS-RXN-98)
   <=>
   Genes: Bovatus_RS14210 [WP_004296492.1] or Bovatus_RS12225 [WP_004297806.1] or Bovatus_RS14835 [WP_004298410.1] or Bovatus_RS08420 [WP_004300840.1]

205. acriflavine efflux pump;acriflavin efflux pump (TRANS-RXN-354)
   =>
   Genes: Bovatus_RS03715 [WP_004295945.1] or Bovatus_RS09750 [WP_004296741.1] or Bovatus_RS00720 [WP_004297379.1] or Bovatus_RS16835 [WP_004298349.1] or Bovatus_RS15825 [WP_004298799.1] or WP_085936314.1

206. calmodulin-stimulated calcium-ATPase;plastid envelope ATPase;calcium-transporting ATPase;plasma membrane calcium-transporting ATPase;plasma membrane Ca2+-ATPase (TRANS-RXN-194)
   ATP + H2O => ADP + H+ + phosphate  (system)
   Genes: mgtA [WP_004296047.1] or Bovatus_RS13040 [WP_004296244.1]

207. glycolate transporter (TRANS-RXN-105)
   <=>
   Genes: Bovatus_RS07330 [WP_004300533.1]

208. (R)-lactate transporter (TRANS-RXN0-515)
   <=>
   Genes: Bovatus_RS07330 [WP_004300533.1]

209. coenzyme F390-G synthetase (RXN-18273)
   GTP + oxidized coenzyme F420-2 + H+ => coenzyme F390-G + diphosphate  (system)
   Genes: Bovatus_RS19855 [WP_004297277.1]

210. beta-isopropylmalate dehydrogenase;3-isopropylmalate dehydrogenase (decarboxylating) (RXN-13158), EC 1.1.1.85
   (2R,3S)-3-isopropylmalate + NAD+ => 4-methyl-2-oxopentanoate + CO2 + NADH  (system)
   Genes: leuB [WP_004301116.1]

211. type 3 precursor disaccharide alpha-(1,2)-fucosyltransferase;GDP-Fuc:beta-D-Gal-1,3-alpha-D-GalNAc alpha-1,2-fucosyltransferase (RXN-18237), EC 2.4.1.308
   GDP-beta-L-fucose + beta-D-Galactosyl-1,3-N-acetyl-D-galactosaminyl-R => GDP + H+ + Type-3-H-Antigen  (system)
   Genes: Bovatus_RS24035 [WP_004302233.1]

212. fosmidomycin efflux pump (TRANS-RXN-41)
   <=>
   Genes: Bovatus_RS07255 [WP_004297126.1]

213. CCCP efflux pump (TRANS-RXN-364)
   =>
   Genes: Bovatus_RS13890 [WP_004296422.1]

214. deoxycholate:Na+ antiport (TRANS-RXN-349)
   <=>
   Genes: Bovatus_RS19195 [WP_004299933.1]

215. (S)-2-hydroxybutanoate transporter (TRANS-RXN0-622)
   <=>
   Genes: Bovatus_RS07330 [WP_004300533.1]

216. dihydropteroate synthase (RXN-10009), EC 2.5.1.105
   4-(beta-D-ribofuranosyl)aminobenzene-5'-phosphate + (7,8-dihydropterin-6-yl)methyl diphosphate => 7,8-dihydropterin-6-ylmethyl-4-(beta-D-ribofuranosyl)aminobenzene 5'-phosphate + diphosphate  (system)
   Genes: Bovatus_RS07055 [WP_004297078.1]

217. transport of alpha-D-galactofuranose (TRANS-RXN0-491)
   ATP + H2O => ADP + H+ + phosphate  (system)
   Genes: WP_052588004.1

218. ribonucleoside triphosphate reductase activase (RNTRACTIV-RXN)
   Reduced-flavodoxins + Ribonuc-tri-P-reductases-inactive + S-Adenosyl-L-methionine => 5'-deoxyadenosine + FMNH + L-methionine + H+ + Ribonuc-tri-P-reductases-active  (system)
   Genes: nrdG [WP_004296782.1]

219. methionine transport (TRANS-RXN0-202)
   ATP + H2O => ADP + H+ + phosphate  (system)
   Genes: Bovatus_RS19360 [WP_004297155.1]

220. Mn2+:H+ symporter (TRANS-RXN-241)
   <=>
   Genes: Bovatus_RS05295 [WP_004295597.1]

221. water channel AqpZ (TRANS-RXN-145)
   <=>
   Genes: Bovatus_RS12665 [WP_004296155.1] or Bovatus_RS24255 [WP_004302280.1]

222. TatABCE protein export complex (TRANS-RXN0-181)
   =>
   Genes: WP_085929791.1

223. alpha-galactosidase (RXN-17830), EC 3.2.1.22
   p-nitrophenyl-alpha-D-galactopyranoside + H2O => Galactose + 4-nitrophenol + H+  (system)
   Genes: Bovatus_RS17075 [WP_004298293.1]

224. transport of D-xylose (TRANS-RXN-30)
   <=>
   Genes: xylE [WP_004295877.1] or Bovatus_RS01400 [WP_004297558.1]

225. K+ transporting ATPase (TRANS-RXN-2)
   ATP + H2O => ADP + H+ + phosphate  (system)
   Genes: kdpA [WP_004299017.1] or kdpB [WP_004299020.1] or Bovatus_RS11760 [WP_004323566.1]

226. alkyl hydroperoxide reductase (R4-RXN)
   Alkyl-Hydro-Peroxides + NADH + H+ => Alcohols + NAD+ + H2O  (system)
   Genes: ahpF [WP_004296471.1] or ahpC [WP_004296472.1]

227. chenodeoxycholate efflux pump (TRANS-RXN0-592)
   =>
   Genes: Bovatus_RS03715 [WP_004295945.1] or Bovatus_RS16835 [WP_004298349.1] or Bovatus_RS15825 [WP_004298799.1]

228. L-galacto-1,5-lactonase (RXN-17749)
   L-galactono-1,5-lactone + H2O => aldehydo-L-galactonate + H+  (system)
   Genes: Bovatus_RS18100 [WP_004299638.1]
   Evidence: PMID 24963813

229. lactulose galactohydrolase (RXN-17726)
   lactulose + H2O => D-Fructose + beta-D-galactopyranose  (system)
   Genes: Bovatus_RS03315 [WP_004296030.1] or Bovatus_RS03220 [WP_004296050.1] or Bovatus_RS00160 [WP_004296978.1] or Bovatus_RS00840 [WP_004297410.1] or lacZ [WP_004298344.1] or WP_004301759.1 or WP_052587801.1 or WP_074726677.1 or WP_085936404.1

230. uridine kinase (URKI-RXN), EC 2.7.1.48
   GTP + uridine => GDP + H+ + UMP  (system)
   Genes: udk [WP_008648370.1]

231. tryptophan synthase (TRYPSYN-RXN), EC 4.2.1.20
   (1S,2R)-1-C-(indol-3-yl)glycerol 3-phosphate + L-serine => D-glyceraldehyde 3-phosphate + L-tryptophan + H2O  (system)
   Genes: trpB [WP_004300103.1] or trpA [WP_004300109.1]

232. alpha1,2-colitosyltransferase (RXN-17516), EC 2.4.1.341
   Lacto-N-biose + GDP-beta-colitose => alpha-colitosyl-(1rarr2)-beta-D-galactosyl-(1rarr3)-N-acetyl-D-glucosamine + GDP + H+  (system)
   Genes: Bovatus_RS05435 [WP_004295547.1] or Bovatus_RS06715 [WP_004296622.1]

233. alpha1,2-colitosyltransferase (RXN-17515), EC 2.4.1.341
   beta-D-galactosyl-[1rarr3]-N-acetyl-beta-D-glucosaminyl-[1rarr3]-alpha-D-galactosyl-[1rarr3]-N-acetyl-D-galactosamine + GDP-beta-colitose => alpha-L-colitosyl-[1rarr2]-beta-D-galactosyl-[1rarr3]-N-acetyl-beta-D-glucosaminyl-[1rarr3]-alpha-D-galactosyl-[1rarr3]-N-acetyl-D-galactosamine + GDP + H+  (system)
   Genes: Bovatus_RS05435 [WP_004295547.1] or Bovatus_RS06715 [WP_004296622.1]

234. beta-1,2-mannosidase (RXN-17506), EC 3.2.1.197
   beta-D-mannopyranosyl-(1rarr2)-beta-D-mannopyranosyl-(1rarr2)-D-mannopyranose + H2O <=> alpha-D-mannopyranose + 2-O-beta-D-mannopyranosyl-D-mannopyranose  (system)
   Genes: Bovatus_RS14525 [WP_004296565.1] or Bovatus_RS21250 [WP_004301489.1] or WP_085929274.1

235. H+-exporting diphosphatase;vacuolar H+-PPase (TRANS-RXN-370), EC 7.1.3.1
   diphosphate + H2O => H+ + 2 phosphate  (system)
   Genes: Bovatus_RS17300 [WP_004298245.1]

236. transport of lipopolysaccharide (TRANS-RXN-237)
   ATP + H2O => ADP + H+ + phosphate  (system)
   Genes: lptB [WP_004297152.1]

237. peptidoglycan lytic endotransglycosylase (RXN-17392), EC 4.2.2.n2
   a mature peptidoglycan (meso-diaminopimelate containing) => a mature peptidoglycan strand with GlcNAc terminus + a mature peptidoglycan strand with 1,6-anhydro-MurNAc terminus  (system)
   Genes: Bovatus_RS20950 [WP_004301388.1] or Bovatus_RS23035 [WP_004301971.1]

238. purine nucleoside phosphorylase;purine-nucleoside:phosphate ribosyltransferase (PNP-RXN), EC 2.4.2.1
   phosphate + Purine-Ribonucleosides <=> Purine-Bases + alpha-D-ribose-1-phosphate  (system)
   Genes: Bovatus_RS11935 [WP_004298940.1]

239. selenocysteine lyase (SELENOCYSTEINE-LYASE-RXN), EC 4.4.1.16
   A(H2) + L-selenocysteine => an oxidized electron carrier + L-alanine + 2 H+ + selenide  (system)
   Genes: Bovatus_RS17280 [WP_008776065.1]

240. ribonucleoside-diphosphate kinase;nucleoside diphosphate kinase (NUCLEOSIDE-DIP-KIN-RXN), EC 2.7.4.6
   ATP + Nucleoside-Diphosphates => ADP + Nucleoside-Triphosphates  (system)
   Genes: ndk [WP_004297255.1]

241. nucleoside triphosphate pyrophosphohydrolase (NUCLEOTIDE-PYROPHOSPHATASE-RXN), EC 3.6.1.9
   Nucleoside-Triphosphates + H2O => Nucleoside-Monophosphates + diphosphate + H+  (system)
   Genes: mazG [WP_004301848.1]

242. methylglyoxal synthase (METHGLYSYN-RXN), EC 4.2.3.3
   glycerone phosphate => methylglyoxal + phosphate  (system)
   Genes: Bovatus_RS10815 [WP_004299341.1]

243. 4-deoxy-beta-D-gluc-4-enuronosyl-(1,43)-N-acetyl--D-galactosamine 6-sulfate hydrolase (RXN-16511)
   4-deoxy-beta-D-gluc-4-enuronosyl-(1,4)-N-acetyl--D-galactosamine 6-sulfate + H2O => N-acetyl-D-galactosamine 6-O-sulfate + 4-deoxy-L-threo-hex-4-enopyranuronate  (system)
   Genes: Bovatus_RS00205 [WP_004296966.1] or Bovatus_RS00845 [WP_004297411.1] or Bovatus_RS25795 [WP_004297427.1] or Bovatus_RS16940 [WP_004298320.1] or Bovatus_RS15155 [WP_004298527.1] or Bovatus_RS15790 [WP_004298776.1] or Bovatus_RS08830 [WP_004300975.1] or Bovatus_RS23830 [WP_004302188.1]

244. 4-deoxy-beta-D-gluc-4-enuronosyl-(1,4)-N-acetyl-D-galactosamine hydrolase (RXN-16510)
   4-deoxy-beta-D-gluc-4-enuronosyl-(1,4)-N-acetyl-D-galactosamine + H2O => 4-deoxy-L-threo-hex-4-enopyranuronate + N-acetyl-D-galactosamine  (system)
   Genes: Bovatus_RS00205 [WP_004296966.1] or Bovatus_RS00845 [WP_004297411.1] or Bovatus_RS25795 [WP_004297427.1] or Bovatus_RS16940 [WP_004298320.1] or Bovatus_RS15155 [WP_004298527.1] or Bovatus_RS15790 [WP_004298776.1] or Bovatus_RS08830 [WP_004300975.1] or Bovatus_RS23830 [WP_004302188.1]

245. maltose O-acetyltransferase (MALTACETYLTRAN-RXN), EC 2.3.1.79
   acetyl-CoA + Maltose => CoA + 6-O-acetyl-alpha-D-glucopyranosyl-(1rarr4)-D-glucose  (system)
   Genes: Bovatus_RS19455 [WP_004297187.1]

246. lysophospholipase;phospholipase B;Neuropathy Target Esterase (LYSOPHOSPHOLIPASE-RXN), EC 3.1.1.5
   1-Acyl-sn-glycero-3-phosphocholines + H2O => Carboxylates + sn-glycero-3-phosphocholine + H+  (system)
   Genes: Bovatus_RS00715 [WP_004297378.1]

247. polyphenol oxidase (RXN-16312)
   2 syringaldazine + oxygen => 2 tetramethoxy azobismethylene quinine + 2 H2O  (system)
   Genes: pgeF [WP_004301904.1]

248. pNP-alpha-L-rhamnoside alpha-L-rhamnosidase (RXN-16250), EC 3.2.1.40
   p-nitrophenyl-alpha-L-rhamnopyranoside + H2O => beta-L-rhamnopyranose + 4-nitrophenol + H+  (system)
   Genes: Bovatus_RS16470 [WP_004298048.1] or Bovatus_RS15660 [WP_004298705.1] or Bovatus_RS02925 [WP_004300489.1] or Bovatus_RS14840 [WP_052587924.1] or WP_085931452.1

249. hesperidin alpha-L-rhamnosidase (RXN-16249), EC 3.2.1.40
   hesperidin + H2O => hesperitin-7-O-beta-D-glucoside + beta-L-rhamnopyranose  (system)
   Genes: Bovatus_RS16470 [WP_004298048.1] or Bovatus_RS02925 [WP_004300489.1] or WP_085931452.1

250. naringin alpha-L-rhamnosidase (RXN-16248), EC 3.2.1.40
   naringin + H2O => beta-L-rhamnopyranose + prunin  (system)
   Genes: Bovatus_RS16470 [WP_004298048.1] or Bovatus_RS15660 [WP_004298705.1] or Bovatus_RS02925 [WP_004300489.1] or Bovatus_RS14840 [WP_052587924.1] or WP_085931452.1

251. 2,3-dihydroxy-isovalerate:NADP+ oxidoreductase (isomerizing);2,3-dihydroxy-isovalerate isomeroreductase (RXN-16061), EC 1.1.1.383
   (2R)-2,3-dihydroxy-3-methylbutanoate + NAD(P)+ <=> (S)-2-acetolactate + NADH-P-OR-NOP + H+  (system)
   Genes: ilvC [WP_004321861.1]

252. glyoxal reductase (RXN-19387), EC 1.1.1.91
   glyoxal + NADH-P-OR-NOP + H+ => glycolaldehyde + NAD(P)+  (system)
   Genes: Bovatus_RS00050 [WP_004297003.1]

253. protein methylthiotransferase (RXN0-6366), EC 2.8.4.4
   A(H2) + Asp(-) + 2 S-Adenosyl-L-methionine + S-sulfanyl-[sulfur acceptor] => S-adenosyl-L-homocysteine + an oxidized electron carrier + 5'-deoxyadenosine + L-methionine + 2 H+ + 3-(methylsulfanyl)-L-aspartate residue + Unsulfurated-Sulfur-Acceptors  (system)
   Genes: rimO [WP_004295980.1]

254. cysteine desulfurtrase;cysteine desulfurase;L-cysteine desulfurase (RXN-12588), EC 2.8.1.7
   L-cysteine + Unsulfurated-Sulfur-Acceptors => L-alanine + S-sulfanyl-[sulfur acceptor]  (system)
   Genes: Bovatus_RS17280 [WP_008776065.1]

255. isopentenyl-adenosine tRNA methylthiolase (RXN0-5063), EC 2.8.4.3
   2-methylthio-N-dimethylallyladenosine37 in tRNA + A(H2) + 2 S-Adenosyl-L-methionine + S-sulfanyl-[sulfur acceptor] => S-adenosyl-L-homocysteine + an oxidized electron carrier + 5'-deoxyadenosine + 2-methylsulfanyl-N6-dimethylallyladenosine37 in tRNA + L-methionine + 2 H+ + Unsulfurated-Sulfur-Acceptors  (system)
   Genes: miaB [WP_004298847.1] or mtaB [WP_004299338.1]

256. ubiquinol:hydrogen peroxide oxidoreductase (RXN-19778)
   hydrogen peroxide + UQH2 => UQ + 2 H2O  (system)
   Genes: cydB [WP_004300336.1]

257. Na(+)-translocating NADH-quinone reductase (TRANS-RXN-214), EC 7.2.1.1
   NADH + H+ + UQ => NAD+ + UQH2  (system)
   Genes: Bovatus_RS05355 [WP_004295584.1] or rsxE [WP_004295586.1] or rsxA [WP_004295587.1] or Bovatus_RS02455 [WP_004300386.1] or Bovatus_RS02460 [WP_004300387.1] or Bovatus_RS02470 [WP_004300389.1] or nqrE [WP_004300390.1] or nqrF [WP_004300391.1]